A KEGG organism pathway
Organism: Bradyrhizobium sp. SK17 (Prokaryotes > Bacteria > Alphaproteobacteria > Bradyrhizobium)
Genes are placed on KEGG's reference pathway by orthology. The organism may not use every step.

Reaction sequence 1:
1) Nitrate <=> Nitrite. Nitrite + Acceptor + H2O <=> Nitrate + Reduced acceptor (R00798, EC 1.7.99.-). Catalysed by assimilatory nitrate reductase catalytic subunit: CWS35_20395.
2) Nitrite => Ammonia. Ammonia + 3 NAD+ + 2 H2O <=> Nitrite + 3 NADH + 3 H+ (R00787, EC 1.7.1.4). Catalysed by nitrite reductase [NAD(P)H] small subunit: nirD (CWS35_20390); nitrite reductase [NAD(P)H] large subunit: CWS35_20385. Alternatively: Ammonia + 3 NADP+ + 2 H2O <=> Nitrite + 3 NADPH + 3 H+ (R00789, EC 1.7.1.4). Catalysed by nitrite reductase [NAD(P)H] small subunit: nirD; nitrite reductase [NAD(P)H] large subunit: CWS35_20385.

Further reactions:
Ammonia => L-Glutamine. ATP + L-Glutamate + Ammonia <=> ADP + Orthophosphate + L-Glutamine (R00253, EC 6.3.1.2). Catalysed by glutamine synthetase: CWS35_10135, CWS35_22640, glnA (CWS35_26315).
L-Glutamate <=> Ammonia. L-Glutamate + NADP+ + H2O <=> 2-Oxoglutarate + Ammonia + NADPH + H+ (R00248, EC 1.4.1.13). Catalysed by glutamate synthase (NADPH) large chain: CWS35_01120; glutamate synthase (NADPH) small chain: gltD (CWS35_01125).
L-Glutamine => L-Glutamate. 2 L-Glutamate + NADP+ <=> L-Glutamine + 2-Oxoglutarate + NADPH + H+ (R00114, EC 1.4.1.13). Catalysed by glutamate synthase (NADPH) large chain: CWS35_01120; glutamate synthase (NADPH) small chain: gltD.
CO2 => HCO3-. HCO3- + H+ <=> CO2 + H2O (R10092, EC 4.2.1.1). Catalysed by carbonic anhydrase: CWS35_06935, CWS35_31210; carbonic anhydrase: CWS35_29890.
HCO3- + Cyanate => Carbamate. Cyanate + H+ + HCO3- <=> CO2 + Carbamate (R03546, EC 4.2.1.104). Catalysed by cyanate lyase: cynS (CWS35_30675).
2-Nitropropane => Nitrite. Ethylnitronate + Oxygen + Reduced FMN <=> Acetaldehyde + Nitrite + FMN + H2O (R00025, EC 1.13.12.16). Catalysed by nitronate monooxygenase: CWS35_01515, CWS35_10820, CWS35_10840, CWS35_14980, CWS35_27020.
Formamide => Ammonia + Formate. Formamide + H2O <=> Formate + Ammonia (R00524, EC 3.5.1.49). Catalysed by formamidase: CWS35_19710; formamidase: amiF (CWS35_16660).
Nitrile => Ammonia. Nitrile + 2 H2O <=> Carboxylate + Ammonia (R00540, EC 3.5.5.1). Catalysed by nitrilase: CWS35_21570, CWS35_24250, CWS35_30190.
Nitroalkane => Nitrite. Nitroalkane + H2O + Oxygen <=> Aldehyde + Nitrite + Hydrogen peroxide (R10388, EC 1.7.3.1). Catalysed by nitroalkane oxidase: CWS35_13395.
Nitroalkane => Nitrite. Nitroalkane + H2O + Oxygen <=> Ketone + Nitrite + Hydrogen peroxide (R10389, EC 1.7.3.1). Catalysed by nitroalkane oxidase: CWS35_13395.

Other genes on the map:
CWS35_20380: MFS transporter [K02575]
CWS35_17200: bicarbonate-binding protein [K15576]
CWS35_30690: nitrate ABC transporter substrate-binding protein [K15576]
ntrB (CWS35_17205): nitrate ABC transporter, permease protein [K15577]
ntrB (CWS35_30685): nitrate ABC transporter, permease protein [K15577]
CWS35_17210: ABC transporter ATP-binding protein [K15578; EC 7.3.2.4]
CWS35_30680: ABC transporter ATP-binding protein [K15578; EC 7.3.2.4]

Name of this pathway: Nitrogen metabolism - Bradyrhizobium sp. SK17
KEGG pathway brk00910
Class: Metabolism > Energy metabolism

Modules complete in this genome:
Assimilatory nitrate reduction, nitrate => ammonia (M00531)
